Phenylalanine, tyrosine and tryptophan biosynthesis in an organism or community that the file does not name
Subsystem of M6_S346.asm1 (Gibbons-Lab/2023_cdiff_venturelli), a genome-scale metabolic model of an organism or community that the file does not name. It holds 6 reactions and 7 genes.
The model file names no subsystems; reactions are grouped by the subsystem or pathway that their identifiers have in BiGG, VMH, KEGG or MetaCyc, so a group may be only a fragment of its pathway.

1. Prephenate transaminase (AROAT)
   L-Glutamate + H+ + Prephenate <-> L-Arogenate + 2-Oxoglutarate  (cytosol)

2. ARNO
   L-Arogenate + NAD+ -> CO2 + H+ + NADH + L-Tyrosine  (cytosol)
   Genes: M6_S346_k141_94_211

3. L-Arogenate hydro-lyase (AROH), EC 4.2.1.51, 4.2.1.91
   L-Arogenate -> CO2 + H2O + L-Phenylalanine  (cytosol)
   Genes: M6_S346_k141_94_214

4. C4HP
   3-(4-Hydroxyphenyl)pyruvate + H+ <-> 4-Hydroxyphenylacetaldehyde + CO2  (cytosol)
   Genes: M6_S346_k141_94_84

5. HPH4CL
   4-Hydroxyphenylacetate + H+ -> CO2 + 4-methylphenol  (cytosol)
   Genes: M6_S346_k141_0_61 and M6_S346_k141_0_62 and M6_S346_k141_0_63

6. SKDH_1
   3-Dehydroshikimate + H+ + NADH -> NAD+ + Shikimate  (cytosol)
   Genes: M6_S346_k141_59_414